# Cardiolipin Biosynthesis CL(i-12:0/i-24:0/i-15:0/i-17:0) (SMP0054787, PW055695)

Organism: Homo sapiens
Category: Disease

## Description
Cardiolipin (CL) is an important component of the inner mitochondrial membrane where it constitutes about 20% of the total lipid composition. It is essential for the optimal function of numerous enzymes that are involved in mitochondrial energy metabolism. (Wikipedia) Cardiolipin biosynthesis occurs mainly in the mitochondria, but there also exists an alternative synthesis route for CDP-diacylglycerol that takes place in the endoplasmic reticulum. This second route may supplement this pathway. All membrane-localized enzymes are coloured dark green in the image. First, dihydroxyacetone phosphate (or glycerone phosphate) from glycolysis is used by the cytosolic enzyme glycerol-3-phosphate dehydrogenase [NAD(+)] to synthesize sn-glycerol 3-phosphate. Second, the mitochondrial outer membrane enzyme glycerol-3-phosphate acyltransferase esterifies an acyl-group to the sn-1 position of sn-glycerol 3-phosphate to form 1-acyl-sn-glycerol 3-phosphate (lysophosphatidic acid or LPA). Third, the enzyme 1-acyl-sn-glycerol-3-phosphate acyltransferase converts LPA into phosphatidic acid (PA or 1,2-diacyl-sn-glycerol 3-phosphate) by esterifying an acyl-group to the sn-2 position of the glycerol backbone. PA is then transferred to the inner mitochondrial membrane to continue cardiolipin synthesis. Fourth, magnesium-dependent phosphatidate cytidylyltransferase catalyzes the conversion of PA into CDP-diacylglycerol. Fifth, CDP-diacylglycerol--glycerol-3-phosphate 3-phosphatidyltransferase synthesizes phosphatidylglycerophosphate (PGP). Sixth, phosphatidylglycerophosphatase and protein-tyrosine phosphatase dephosphorylates PGP to form phosphatidylglycerol (PG). Last, cardiolipin synthase catalyzes the synthesis of cardiolipin by transferring a phosphatidyl group from a second CDP-diacylglycerol to PG. It requires a divalent metal cation cofactor. Newly synthesized cardiolipins undergo remodeling, a process carried out by the enzyme tafazzin. A mutated tafazzin gene disrupts this post-synthetic remodeling and causes Barth syndrome (BTHS), an X-linked human disease (PMID: 16973164). BTHS patients seem to lack acyl specificity and consequently, many potential cardiolipin species can exist (PMID: 16226238).

## Steps
1. NADH + Dihydroxyacetone phosphate + Hydrogen Ion => NAD + Glycerol 3-phosphate; catalyst: Glycerol-3-phosphate dehydrogenase [NAD(+)], cytoplasmic (GPD1)
2. Isododecanoyl-CoA + Glycerol 3-phosphate => Coenzyme A + LPA(i-12:0/0:0); catalyst: Glycerol-3-phosphate acyltransferase 1, mitochondrial (GPAM)
3. LPA(i-12:0/0:0) + Isotetracosanoyl-CoA => Coenzyme A + PA(i-12:0/i-24:0); catalyst: 1-acyl-sn-glycerol-3-phosphate acyltransferase epsilon (AGPAT5)
4. PA(i-12:0/i-24:0) + Cytidine triphosphate => CDP-DG(i-12:0/i-24:0) + Pyrophosphate; catalyst: Phosphatidate cytidylyltransferase 2 (CDS2); EC 2.7.7.41
5. CDP-DG(i-12:0/i-24:0) + Glycerol 3-phosphate => Cytidine monophosphate + PGP(i-12:0/i-24:0); catalyst: CDP-diacylglycerol--glycerol-3-phosphate 3-phosphatidyltransferase, mitochondrial (PGS1); EC 2.7.8.5
6. Water + PGP(i-12:0/i-24:0) => PG(i-12:0/i-24:0) + Phosphate; catalyst: Phosphatidylglycerophosphatase and protein-tyrosine phosphatase 1 (PTPMT1)
7. PG(i-12:0/i-24:0) + CDP-DG(i-15:0/i-17:0) => Cytidine monophosphate + CL(i-12:0/i-24:0/i-15:0/i-17:0); catalyst: Cardiolipin synthase (CRLS1)

## Linked pathways
Glycolysis via Dihydroxyacetone phosphate

## Proteins
Phosphatidate cytidylyltransferase 2 (CDS2, O95674); Cardiolipin synthase (CRLS1, Q9UJA2); CDP-diacylglycerol--glycerol-3-phosphate 3-phosphatidyltransferase, mitochondrial (PGS1, Q32NB8); Glycerol-3-phosphate acyltransferase 1, mitochondrial (GPAM, Q9HCL2); Glycerol-3-phosphate dehydrogenase [NAD(+)], cytoplasmic (GPD1, P21695); Phosphatidylglycerophosphatase and protein-tyrosine phosphatase 1 (PTPMT1, Q8WUK0); 1-acyl-sn-glycerol-3-phosphate acyltransferase epsilon (AGPAT5, Q9NUQ2)

## Metabolites
CDP-DG(i-12:0/i-24:0); CDP-DG(i-15:0/i-17:0); CL(i-12:0/i-24:0/i-15:0/i-17:0); Coenzyme A; Cytidine monophosphate; Cytidine triphosphate; Dihydroxyacetone phosphate; Glycerol 3-phosphate; Hydrogen Ion; Isododecanoyl-CoA; Isotetracosanoyl-CoA; LPA(i-12:0/0:0); NAD; NADH; PA(i-12:0/i-24:0); PG(i-12:0/i-24:0); PGP(i-12:0/i-24:0); Phosphate; Pyrophosphate; Water

## References
PMID 16678169, PMID 21173190, PMID 22409430, PMID 18238778, PMID 16460752, PMID 24549054, PMID 7772607, PMID 14702039, PMID 17974005